pyruvate fermentation to butanol I in an organism or community that the file does not name
Subsystem of miBC2022_Anaerotardibacter_muris_CLA_AA_M13-draft (thh32/MiMiC2), a genome-scale metabolic model of an organism or community that the file does not name. It holds 3 reactions and 12 genes.

1. Glycerol:NADP+ oxidoreductase, EC 1.1.1.21, 1.1.1.139
   NADP + Glycerol <-> H+ + NADPH + D-Glyceraldehyde  (cytosol)
   Genes: NODE_1_length_475860_cov_74.251346_313470_314249 or NODE_1_length_475860_cov_74.251346_74431_75231 or NODE_1_length_475860_cov_74.251346_69775_70548 or NODE_9_length_81827_cov_67.621713_72438_73238

2. pyruvate ferredoxin oxidoreductase, EC 1.2.7.1
   CO2 + H+ + Acetyl-CoA + 2 Reducedferredoxin <-> Pyruvate + CoA + 2 Oxidizedferredoxin  (cytosol)
   Genes: NODE_1_length_475860_cov_74.251346_33048_31888 and NODE_1_length_475860_cov_74.251346_31863_30928 and NODE_2_length_297936_cov_54.711142_251189_247608

3. Butyryl-CoA dehydrogenase (Etf complex), EC 1.3.1.109
   2 NADH + Crotonyl-CoA + 2 Oxidizedferredoxin -> 2 NAD + Butyryl-CoA + 2 Reducedferredoxin  (cytosol)
   Genes: (NODE_2_length_297936_cov_54.711142_156640_155666 or NODE_5_length_169996_cov_67.907809_84308_83331) and (NODE_2_length_297936_cov_54.711142_158618_157497 or NODE_5_length_169996_cov_67.907809_86311_85166) and NODE_5_length_169996_cov_67.907809_85162_84362

Genes: NODE_1_length_475860_cov_74.251346_313470_314249, NODE_1_length_475860_cov_74.251346_74431_75231, NODE_1_length_475860_cov_74.251346_69775_70548, NODE_9_length_81827_cov_67.621713_72438_73238, NODE_1_length_475860_cov_74.251346_33048_31888, NODE_1_length_475860_cov_74.251346_31863_30928, NODE_2_length_297936_cov_54.711142_251189_247608, NODE_2_length_297936_cov_54.711142_156640_155666, NODE_5_length_169996_cov_67.907809_84308_83331, NODE_2_length_297936_cov_54.711142_158618_157497, NODE_5_length_169996_cov_67.907809_86311_85166, NODE_5_length_169996_cov_67.907809_85162_84362